One subsystem of draft (petemeng/metagenomics-best-practices), a genome-scale metabolic model of an organism or community that the file does not name: 3 reactions and 2 genes.
The model file names no subsystems; reactions are grouped by the subsystem or pathway that their identifiers have in BiGG, VMH, KEGG or MetaCyc, so a group may be only a fragment of its pathway.

reaction | equation | compartment | EC | gene rule | PMID
Aldehyde dehydrogenase  aminoacetaldehyde  NAD | Aminoacetaldehyde C2H5NO + H2O + NAD+ → Glycine + 2 H+ + NADH | cytosol | - | - | -
Beta glucosidase  cellobiose | Cellobiose + H2O → 2 D-Glucose | extracellular space | 3.2.1.21, 3.2.1.74 | SGB_006__k141_2085_12 | -
Maltodextrin glucosidase  dextrin | Dextrin + 2 H2O → 2 D-Glucose | cytosol | - | SGB_006__k141_43756_4 | -

Subsystem: Carbohydrates and related molecules